Path2Models BMID000000140706: Reactions with no subsystem (part 1 of 2)
Organism: Uncultured methanogenic archaeon RC-I
301 reactions and 355 genes.

reaction | equation | compartment | EC | gene rule | PMID
MNXR56779_i: hydrogen:ferredoxin oxidoreductase | 2 H(+) + reduced ferredoxin <=> oxidized ferredoxin + H2 | intracellular | 1.12.7.2, 1.12.99.- | RCI_RS06010 [RCIX1882] or RCI_RS06005 [RCIX1883] or RCI_RS06000 [RCIX1884] or RCI_RS05995 [RCIX1886] or RCI_RS05990 [RCIX1887] or RCI_RS05985 [RCIX1888] or RCI_RS04450 [RCIX2266] or RCI_RS10955 [RCIX597] or RCI_RS10985 [RCIX590] or RCI_RS10980 [RCIX591] or MetaCyc_GH5P_1067_MONOMER or MetaCyc_GH5P_1068_MONOMER or MetaCyc_GH5P_1069_MONOMER or MetaCyc_GH5P_1070_MONOMER or MetaCyc_GH5P_1071_MONOMER or MetaCyc_GH5P_1072_MONOMER | -
MNXR2293_i: Ferredoxin:NADP+ oxidoreductase | H(+) + 2 reduced ferredoxin + NADP(+) <=> 2 oxidized ferredoxin + NADPH | intracellular | 1.18.1.2 | MetaCyc_GH5P_211_MONOMER | -
MNXR8401_i: 3-(indol-3-yl)pyruvate:ferredoxin oxidoreductase (decarboxylating,CoA-indole-acetylating) | CO(2) + reduced ferredoxin + indol-3-ylacetyl-CoA(4-) <=> CoA + oxidized ferredoxin + 3-(indol-3-yl)pyruvate | intracellular | 1.2.7.8 | MetaCyc_GH5P_123_MONOMER or MetaCyc_GH5P_124_MONOMER or MetaCyc_GH5P_451_MONOMER | -
MNXR57133_i: aldehyde:ferredoxin oxidoreductase | 3 H(+) + 2 reduced ferredoxin + fatty acid anion <=> 2 oxidized ferredoxin + H2O + aldehyde | intracellular | 1.2.7.5 | MetaCyc_GH5P_254_MONOMER or MetaCyc_GH5P_908_MONOMER | -
MNXR56686_i: RCH2NH2:oxygen oxidoreductase(deaminating)(flavin-containing) | H2O + dioxygen + an alkylamine <=> H(+) + NH4(+) + hydrogen peroxide + aldehyde | intracellular | 1.4.3.10, 1.4.3.12, 1.4.3.21, 1.4.3.22, 1.4.3.4, 1.4.3.5, 1.4.3.8 | MetaCyc_GH5P_1440_MONOMER | -
MNXR14641_i: 2-oxo-acid carboxy-lyase (aldehyde-forming) | H(+) + a 2-oxocarboxylate <=> CO(2) + aldehyde | intracellular | 4.1.1.1 | MetaCyc_GH5P_1357_MONOMER | -
MNXR4132_i: pyruvate:NAD+ 2-oxidoreductase (CoA-acetylating) | CoA + pyruvate + NAD(+) <=> NADH(2-) + CO(2) + acetyl-CoA(4-) | intracellular | 1.2.1.-, 1.2.1.51, 1.2.4.1, 1.8.1.4, 2.3.1.12 | RCI_RS11370 [RCIX486] or RCI_RS11365 [RCIX488] or RCI_RS11360 [RCIX489] or porB [RCIX490] or RCI_RS12990 [RCIX79] or RCI_RS02020 [RRC106] or RCI_RS02015 [RRC107] or RCI_RS02010 [RRC109] or RCI_RS02005 [RRC110] or RCI_RS01960 [RRC122] or RCI_RS01955 [RRC124] or RCI_RS01950 [RRC126] or pdhA [RRC128] or MetaCyc_GH5P_333_MONOMER | -
R10219_i: Tetrahydrosarcinapterin + Acetyl-CoA <=> 5-Methyl-H4SPT + CoA + CO | 5,6,7,8-tetrahydrosarcinapterin + acetyl-CoA(4-) <=> 5-methyltetrahydrosarcinapterin(4-) + CoA + carbon monoxide(1+) | intracellular | 2.3.1.- | cdhC [LRC459] or cdhD [LRC461] or acsC [LRC463] or cdhA [LRC456] or cdhB [LRC458] | -
MNXR62625_i | CoA + β-ketovaleryl-CoA <=> acetyl-CoA(4-) + propanoyl-CoA | intracellular | 2.3.1.9 | MetaCyc_GH5P_2368_MONOMER | -
MNXR62075_i | ADP + phosphate + propanoyl-CoA <=> CoA + ATP + propionate | intracellular | 6.2.1.13 | MetaCyc_GH5P_1150_MONOMER or MetaCyc_GH5P_1151_MONOMER or MetaCyc_GH5P_1856_MONOMER | -
MNXR62028_i | CoA + 2-methylacetoacetyl-CoA(4-) <=> acetyl-CoA(4-) + propanoyl-CoA | intracellular | 2.3.1.9 | MetaCyc_GH5P_2368_MONOMER | -
MNXR61851_i | CoA + acetoacetyl-CoA <=> 2 acetyl-CoA(4-) | intracellular | 2.3.1.9 | MetaCyc_GH5P_2368_MONOMER | -
MNXR56842_i: Acetyl-CoA:2-deoxystreptamine-antibiotic N3'-acetyltransferase | CoA + N(3')-acetyl-2-deoxystreptamine antibiotic <=> a 2-deoxystreptamine antibiotic + acetyl-CoA(4-) | intracellular | 2.3.1.81 | MetaCyc_GH5P_2357_MONOMER | -
MNXR61978_i | acetyl-CoA(4-) + MNXM94345_i <=> an acetylated histone + CoA | intracellular | 2.3.1.48 | MetaCyc_MONOMERH5P_196 | -
MNXR24111_i | CoA + a [pyruvate dehydrogenase E2 protein] N6-S-acetyldihydrolipoyl-L-lysine <=> a [pyruvate dehydrogenase E2 protein] N6-dihydrolipoyl-L-lysine + acetyl-CoA(4-) | intracellular | 2.3.1.12 | MetaCyc_GH5P_333_MONOMER | -
MNXR24110_i | H(+) + NADH(2-) + a [pyruvate dehydrogenase E2 protein] N6-lipoyl-L-lysine <=> a [pyruvate dehydrogenase E2 protein] N6-dihydrolipoyl-L-lysine + NAD(+) | intracellular | 1.8.1.4 | MetaCyc_GH5P_334_MONOMER or MetaCyc_MONOMERH5P_104 | -
MNXR595_i: 2-Oxoglutarate dehydrogenase complex | CoA + 2-oxoglutarate + NAD(+) <=> NADH(2-) + CO(2) + succinyl-CoA(5-) | intracellular | 1.2.1.52, 1.2.4.2, 1.8.1.4, 2.3.1.61 | RCI_RS12990 [RCIX79] or RCI_RS01960 [RRC122] | -
MNXR48458_i: 2-oxoglutarate:[dihydrolipoyllysine-residue succinyltransferase]-lipoyllysine 2-oxidoreductase (decarboxylating, acceptor-succinylating) | 2 H(+) + 2-oxoglutarate + Enzyme N6-(lipoyl)lysine <=> CO(2) + [Dihydrolipoyllysine-residue succinyltransferase] S-succinyldihydrolipoyllysine | intracellular | 1.2.4.2 | RCI_RS12990 [RCIX79] or RCI_RS01960 [RRC122] | -
MNXR55423_i: R09094 | H(+) + formate <=> CO(2) + H2 | intracellular | - | fdhF [RCIX1628] or RCI_RS06930 [RCIX1630] or RCI_RS04025 [RCIX2372] or fdhF [RCIX2373] or RCI_RS04005 [RCIX2376] or fdhF [RCIX2378] or fdhF [RRC251] or RCI_RS01420 [RRC252] or MetaCyc_GH5P_667_MONOMER | -
MNXR55811_i: (1R,2S)-1-hydroxybutane-1,2,4-tricarboxylate:NAD+ oxidoreductase (decarboxylating) | H(+) + oxalo-glutarate <=> CO(2) + 2-oxoadipate(2-) | intracellular | 1.1.1.87 | RCI_RS02950 [RCIX2644] | -
MNXR5662_i: RXN-13158.c | NAD(+) + (2R,3S)-3-isopropylmalate(2-) <=> NADH(2-) + CO(2) + 4-methyl-2-oxopentanoate | intracellular | 1.1.1.85 | RCI_RS09380 [RCIX993] or MetaCyc_GH5P_458_MONOMER or MetaCyc_GH5P_1738_MONOMER | -
MNXR22907_i | H(+) + 4-methyl-2-oxopentanoate <=> CO(2) + 3-methylbutanal | intracellular | 4.1.1.1 | MetaCyc_GH5P_1357_MONOMER | -
MNXR63289_i | H(+) + 2-acetyllactate + an oxidized electron acceptor <=> CO(2) + butane-2,3-dione + AH2 | intracellular | - | - | -
MNXR62255_i | 2 H(+) + ascorbate + an oxidized electron acceptor <=> AH2 + Ascorbate radical | intracellular | - | - | -
MNXR63618_i | H(+) + ascorbate + AH2 <=> L-sorbosone 1,4-lactone + an oxidized electron acceptor | intracellular | - | MetaCyc_GH5P_2588_MONOMER or MetaCyc_GH5P_2589_MONOMER | -
MNXR56715_i: ammonia:acceptor oxidoreductase | AH2 + hydroxylamine <=> NH4(+) + H2O + an oxidized electron acceptor | intracellular | 1.7.99.1 | MetaCyc_GH5P_1206_MONOMER | -
MNXR63686_i | H(+) + 2-dehydro-L-idonate + AH2 <=> L-sorbosone 2,6-lactone + H2O + an oxidized electron acceptor | intracellular | 1.1.1.- | MetaCyc_GH5P_2588_MONOMER or MetaCyc_GH5P_2589_MONOMER | -
MNXR56309_i: NADH:acceptor oxidoreductase | H(+) + NADH(2-) + an oxidized electron acceptor <=> AH2 + NAD(+) | intracellular | 1.6.99.3, 1.6.99.5 | MetaCyc_GH5P_2098_MONOMER | -
MNXR58298_i | H2O + carbon monoxide + an oxidized electron acceptor <=> CO(2) + AH2 | intracellular | 1.2.99.2 | MetaCyc_GH5P_2509_MONOMER or MetaCyc_GH5P_2510_MONOMER or MetaCyc_GH5P_2511_MONOMER or MetaCyc_GH5P_2512_MONOMER or MetaCyc_GH5P_2513_MONOMER | -
MNXR63219_i | H(+) + a 2(R)-hydroperoxy fatty acid <=> CO(2) + H2O + fatty aldehyde | intracellular | - | - | -
MNXR32040_i: (S)-3-methyl-2-oxopentanoate:NAD+ 2-oxidoreductase (CoA-methylbutanoylating) | CoA + (S)-3-methyl-2-oxovalerate + NAD(+) <=> NADH(2-) + CO(2) + 2-methylbutanoyl-CoA | intracellular | 1.2.1.-, 1.2.1.25 | MetaCyc_GH5P_332_MONOMER | -
MNXR36760_i | an oxidized electron-transfer flavoprotein + 2-methylbutanoyl-CoA <=> a reduced electron-transfer flavoprotein + 2-methylbut-2-enoyl-CoA | intracellular | 1.3.8.5 | - | -
MNXR64201_i | H2O + 2-methylbut-2-enoyl-CoA <=> 2-methyl-3-hydroxybutyryl-CoA | intracellular | 4.2.1.17 | - | -
MNXR61443_i | H(+) + NADH(2-) + 2-methylacetoacetyl-CoA(4-) <=> 2-methyl-3-hydroxybutyryl-CoA + NAD(+) | intracellular | 1.1.1.178 | - | -
MNXR55626_i: (1R,2S)-1-hydroxybutane-1,2,4-tricarboxylate:NAD+ oxidoreductase (decarboxylating) | H(+) + NADH(2-) + oxalo-glutarate <=> NAD(+) + (1R,2S)-homoisocitrate | intracellular | 1.1.1.155, 1.1.1.87 | RCI_RS02950 [RCIX2644] | -
MNXR8932_i: (R)-2-hydroxybutane-1,2,4-tricarboxylate hydro-lyase [(1R,2S)-1-hydroxybutane-1,2,4-tricarboxylate-forming] | (1R,2S)-homoisocitrate <=> (2R)-homocitrate | intracellular | 4.2.1.114 | RCI_RS02940 [RCIX2646] or RCI_RS09385 [RCIX991] | -
MNXR2968_i: L-Histidinol:NAD+ oxidoreductase | 3 H(+) + 2 NADH(2-) + L-histidine zwitterion <=> L-histidinol(1+) + H2O + 2 NAD(+) | intracellular | 1.1.1.23 | hisD [RCIX41] or MetaCyc_MONOMERH5P_76 | -
MNXR37199_i | H(+) + NADH(2-) + 2D-2,3,5/4,6-pentahydroxycyclohexanone <=> myo-inositol + NAD(+) | intracellular | 1.1.1.18 | MetaCyc_GH5P_1041_MONOMER | -
MNXR63326_i | H2O + 1D-myo-inositol (2) monophosphate <=> myo-inositol + phosphate | intracellular | - | - | -
MNXR58022_i | H2O + 1D-myo-inositol 6-phosphate(2-) <=> myo-inositol + phosphate | intracellular | 3.1.3.25 | MetaCyc_MONOMERH5P_209 | -
MNXR62244_i | myo-inositol + phosphate <=> 1D-myo-inositol (5)-monophosphate + H2O | intracellular | 3.1.3.25 | MetaCyc_MONOMERH5P_209 | -
MNXR37344_i | H2O + myo-inositol monophosphate <=> myo-inositol + phosphate | intracellular | 3.1.3.25 | MetaCyc_MONOMERH5P_209 | -
MNXR22552_i | NADH(2-) + CO(2) + D-ribulose 5-phosphate(2-) <=> 6-phosphonatooxy-D-gluconate + NAD(+) | intracellular | 1.1.1.- | MetaCyc_GH5P_685_MONOMER | -
MNXR55548_i: Dihydrolipoamide:NAD+ oxidoreductase | H(+) + NADH(2-) + lipoamide <=> (R)-dihydrolipoamide + NAD(+) | intracellular | 1.8.1.4 | MetaCyc_GH5P_334_MONOMER or MetaCyc_MONOMERH5P_104 | -
MNXR55828_i | (R)-dihydrolipoamide + acetyl-CoA(4-) <=> CoA + S-acetyldihydrolipoamide | intracellular | 2.3.1.12 | MetaCyc_GH5P_333_MONOMER | -
MNXR23378_i | H(+) + NADH(2-) + a [glycine-cleavage complex H protein] N6-lipoyl-L-lysine <=> a [glycine-cleavage complex H protein] N6-dihydrolipoyl-L-lysine + NAD(+) | intracellular | 1.8.1.4 | MetaCyc_GH5P_334_MONOMER or MetaCyc_MONOMERH5P_104 | -
MNXR22918_i | H(+) + NADH(2-) + an [apo BCAA dehydrogenase E2 protein] N6-lipoyl-L-lysine <=> an [apo BCAA dehydrogenase E2 protein] N6-dihydrolipoyl-L-lysine + NAD(+) | intracellular | 1.8.1.4 | MetaCyc_GH5P_334_MONOMER or MetaCyc_MONOMERH5P_104 | -
MNXR37192_i | 2-methylbutanoyl-CoA + an [apo BCAA dehydrogenase E2 protein] N6-dihydrolipoyl-L-lysine <=> [lipoamide acyltransferase] N6-S-[2-methylbutanoyl]dihydrolipoyl-L-lysine + CoA | intracellular | 2.3.1.168 | - | -
MNXR20554_i | (S)-3-methyl-2-oxovalerate + an [apo BCAA dehydrogenase E2 protein] N6-lipoyl-L-lysine <=> [lipoamide acyltransferase] N6-S-[2-methylbutanoyl]dihydrolipoyl-L-lysine + CO(2) | intracellular | 1.2.4.4 | - | -
MNXR3069_i | D-threo-isocitrate(3-) + NADP(+) <=> CO(2) + 2-oxoglutarate + NADPH | intracellular | 1.1.1.42 | MetaCyc_GH5P_1131_MONOMER | -
MNXR24262_i | (R)-2-hydroxyglutarate + dioxygen <=> 2-oxoglutarate + hydrogen peroxide | intracellular | 1.1.3.- | MetaCyc_GH5P_798_MONOMER or MetaCyc_GH5P_1165_MONOMER | -
MNXR24112_i | H(+) + pyruvate + a [pyruvate dehydrogenase E2 protein] N6-lipoyl-L-lysine <=> CO(2) + a [pyruvate dehydrogenase E2 protein] N6-S-acetyldihydrolipoyl-L-lysine | intracellular | 1.2.4.1 | MetaCyc_GH5P_331_MONOMER or MetaCyc_GH5P_332_MONOMER | -
MNXR62612_i | Thiamine diphosphate + a [pyruvate dehydrogenase E2 protein] N6-S-acetyldihydrolipoyl-L-lysine <=> a [pyruvate dehydrogenase E2 protein] N6-lipoyl-L-lysine + 2-Hydroxyethyl-ThPP | intracellular | - | MetaCyc_GH5P_331_MONOMER or MetaCyc_GH5P_332_MONOMER | -
MNXR56370_i: 2-Acetolactate pyruvate-lyase (carboxylating) | pyruvate + 2-Hydroxyethyl-ThPP <=> H(+) + 2-acetyllactate + Thiamine diphosphate | intracellular | 2.2.1.6 | ilvN [LRC533] or ilvB [LRC534] | -
MNXR9219_i | 2 H(+) + S-adenosyl-L-methionine + cobalt-precorrin-7 <=> CO(2) + S-adenosyl-L-homocysteine + cobalt-precorrin-8x | intracellular | 2.1.1.196 | - | -
MNXR37818_i | cobalt-precorrin-8x <=> cobyrinate | intracellular | - | - | -
MNXR63614_i | 2 H2O + 2 ATP + 2 L-glutamine zwitterion + cobyrinate <=> 3 H(+) + 2 ADP + 2 L-glutamate + 2 phosphate + cob(II)yrinic acid a,c diamide(4-) | intracellular | 6.3.5.11 | MetaCyc_GH5P_978_MONOMER | -
MNXR62101_i | 3 H(+) + flavin mononucleotide + 2 cob(I)yrinate a,c-diamide <=> FMNH2 + 2 cob(II)yrinic acid a,c diamide(4-) | intracellular | 1.16.8.1 | - | -
MNXR23444_i | H(+) + NADH(2-) + FMNH2 + dioxygen <=> 5,6-dimethylbenzimidazole + D-erythrose 4-phosphate(2-) + unknown + NAD(+) | intracellular | 1.14.99.40 | - | -
MNXR22917_i | H(+) + NADH(2-) + a [2-oxoglutarate dehydrogenase E2 protein] N6-lipoyl-L-lysine <=> a [2-oxoglutarate dehydrogenase E2 protein] N6-dihydrolipoyl-L-lysine + NAD(+) | intracellular | 1.8.1.4 | MetaCyc_GH5P_334_MONOMER or MetaCyc_MONOMERH5P_104 | -
MNXR61473_i | H(+) + NADH(2-) + a [lipoyl-carrier protein] N6-lipoyl-L-lysine <=> a [lipoyl-carrier protein] N6-dihydrolipoyl-L-lysine + NAD(+) | intracellular | 1.8.1.4 | MetaCyc_GH5P_334_MONOMER or MetaCyc_MONOMERH5P_104 | -
MNXR37261_i | H2O + NAD(+) + precorrin-3B <=> H(+) + NADH(2-) + precorrin-3A(7-) + dioxygen | intracellular | 1.14.13.83 | - | -
MNXR22349_i | NADH(2-) + H2O <=> (6R)-6beta-hydroxy-1,4,5,6-tetrahydronicotinamide adenine dinucleotide | intracellular | - | - | -
MNXR22348_i | NADH(2-) + H2O <=> (6S)-6beta-hydroxy-1,4,5,6-tetrahydronicotinamide adenine dinucleotide | intracellular | - | - | -
MNXR22215_i | 2 Fe(2+) + 2 dioxygen <=> 2 Fe(3+) + 2 superoxide | intracellular | - | - | -
MNXR62621_i | H(+) + Fe(2+) + hydrogen peroxide <=> Fe(3+) + H2O + hydroxyl | intracellular | - | - | -
MNXR62372_i | H(+) + 8-oxo-dGTP <=> dGTP(3-) + hydroxyl | intracellular | - | - | -
MNXR62371_i | H(+) + 8-oxo-GTP <=> GTP + hydroxyl | intracellular | - | - | -
MNXR4893_i: superoxide:superoxide oxidoreductase | 2 H(+) + 2 superoxide <=> hydrogen peroxide + dioxygen | intracellular | 1.15.1.1 | MetaCyc_GH5P_2747_MONOMER | -
MNXR20684_i | H(+) + 2 H2O + hydrogen peroxide + quinolinate(2-) + phosphate <=> dioxygen + L-aspartate(1-) + glycerone phosphate | intracellular | - | MetaCyc_GH5P_1454_MONOMER | -
MNXR20784_i | H(+) + canavaninosuccinate + diphosphate(3-) + AMP <=> O-ureidohomoserine + ATP + L-aspartate(1-) | intracellular | 6.3.4.5 | MetaCyc_GH5P_1459_MONOMER | -
MNXR23556_i | carbamoyl phosphate(2-) + L-canaline <=> O-ureidohomoserine + phosphate | intracellular | 2.1.3.- | MetaCyc_GH5P_848_MONOMER | -
MNXR8594_i: L-aspartate:NADP+ oxidoreductase (deaminating) | H2O + L-aspartate(1-) + NADP(+) <=> H(+) + NH4(+) + oxaloacetate + NADPH | intracellular | 1.4.1.21 | MetaCyc_GH5P_2311_MONOMER | -
RXN0-5219 | NH4(+) + H(+) <=> NH4(+) | intracellular | - | - | -
MNXR24226_i | H(+) + NH4(+) <=> NH4(+) | intracellular | - | - | -
MNXR37090_i | ADP + phosphate + diphthamide in eEF-2 <=> diphthine in eEF-2 + NH4(+) + ATP | intracellular | 6.3.1.14 | - | -
MNXR21425_i | H(+) + diphthine in eEF-2 + S-adenosyl-L-homocysteine <=> S-adenosyl-L-methionine + 2-[3-carboxy-3-(dimethylammonio)propyl]-L-histidine in eEF-2 | intracellular | 2.1.1.98 | MetaCyc_GH5P_28_MONOMER | -
MNXR21426_i | H(+) + S-adenosyl-L-homocysteine + 2-[3-carboxy-3-(dimethylammonio)propyl]-L-histidine in eEF-2 <=> S-adenosyl-L-methionine + 2-[3-carboxy-3-(methylammonio)propyl]-L-histidine in eEF-2 | intracellular | 2.1.1.98 | MetaCyc_GH5P_28_MONOMER | -
MNXR37393_i | H(+) + S-adenosyl-L-homocysteine + 2-[3-carboxy-3-(methylammonio)propyl]-L-histidine in eEF-2 <=> S-adenosyl-L-methionine + 2-(3-carboxy-3-aminopropyl)-L-histidine in eEF-2 | intracellular | 2.1.1.98 | MetaCyc_GH5P_28_MONOMER | -
MNXR49457_i | H(+) + 5'-S-methyl-5'-thioadenosine + 2-(3-carboxy-3-aminopropyl)-L-histidine in eEF-2 <=> S-adenosyl-L-methionine + an L-histidine in eEF-2 | intracellular | - | - | -
MNXR49917_i | S-adenosyl-L-methionine + a reduced flavodoxin + a [formate C acetyltransferase]-glycine <=> a [formate C acetyltransferase]-glycin -2-yl radical + a flavodoxin semiquinone + 5'-deoxyadenosine + L-methionine zwitterion | intracellular | 1.97.1.4 | MetaCyc_GH5P_772_MONOMER or MetaCyc_GH5P_1942_MONOMER or MetaCyc_GH5P_2789_MONOMER | -
MNXR63990_i | 2 5'-deoxyadenosine + 2 L-methionine zwitterion + a [lipoyl-carrier protein] N6-lipoyl-L-lysine <=> 2 S-adenosyl-L-methionine + a [lipoyl-carrier protein] N6-octanoyl-L-lysine + 2 hydrogen sulfide | intracellular | 2.8.1.8 | MetaCyc_GH5P_330_MONOMER | -
MNXR32316_i | H(+) + S-adenosyl-L-homocysteine + acetate + precorrin-6A <=> precorrin-5(8-) + S-adenosyl-L-methionine + H2O | intracellular | 2.1.1.152 | - | -
MNXR57535_i | 2 H(+) + N2-dimethylguanine10 in tRNA + 2 S-adenosyl-L-homocysteine <=> 2 S-adenosyl-L-methionine + a guanine10 in tRNA | intracellular | 2.1.1.213 | MetaCyc_GH5P_398_MONOMER | -
MNXR57538_i | H(+) + S-adenosyl-L-homocysteine + an N2-methylguanine10 in tRNA <=> S-adenosyl-L-methionine + a guanine10 in tRNA | intracellular | 2.1.1.214 | MetaCyc_GH5P_398_MONOMER | -
MNXR36765_i | 2 H(+) + precorrin-4(8-) + S-adenosyl-L-homocysteine <=> S-adenosyl-L-methionine + precorrin-3B | intracellular | 2.1.1.131 | - | -
MNXR62590_i | H(+) + N2-dimethylguanine10 in tRNA + S-adenosyl-L-homocysteine <=> S-adenosyl-L-methionine + an N2-methylguanine10 in tRNA | intracellular | - | MetaCyc_GH5P_398_MONOMER | -
MNXR19361_i | H(+) + S-adenosyl-L-homocysteine + a protein L-β-isoaspartate α-methyl ester <=> S-adenosyl-L-methionine + a [protein]-L-β-isoaspartate | intracellular | 2.1.1.77 | MetaCyc_GH5P_855_MONOMER | -
MNXR4115_i | H(+) + precorrin-3A(7-) + S-adenosyl-L-homocysteine <=> S-adenosyl-L-methionine + precorrin-2(7-) | intracellular | 2.1.1.130 | MetaCyc_GH5P_1797_MONOMER | -
MNXR6043_i | S-adenosyl-L-homocysteine + precorrin-2(7-) <=> S-adenosyl-L-methionine + precorrin-1(8-) | intracellular | 2.1.1.107 | MetaCyc_GH5P_1797_MONOMER | -
MNXR5475_i: S-adenosyl-L-methionine:uroporphyrinogen-III C-methyltransferase | H(+) + S-adenosyl-L-homocysteine + precorrin-1(8-) <=> S-adenosyl-L-methionine + uroporphyrinogen III(8-) | intracellular | 2.1.1.107 | MetaCyc_GH5P_1797_MONOMER | -
MNXR17541_i | H(+) + S-adenosyl-L-homocysteine + cobalt-precorrin-7 <=> S-adenosyl-L-methionine + cobalt-precorrin-6B | intracellular | 2.1.1.- | MetaCyc_GH5P_1797_MONOMER | -
MNXR1262_i | H(+) + cobalt-precorrin-6A + NADPH <=> cobalt-precorrin-6B + NADP(+) | intracellular | - | - | -
MNXR32099_i | H(+) + NADPH + precorrin-6A <=> NADP(+) + precorrin-6B | intracellular | 1.3.1.54 | - | -
MNXR3146_i | H(+) + (S)-2-hydroxy-2-ethyl-3-oxobutanoate + NADPH <=> (2R,3R)-2,3-dihydroxy-3-methylpentanoate + NADP(+) | intracellular | 1.1.1.86 | MetaCyc_GH5P_2465_MONOMER | -
RXN0-300 | D-glycerate + NADP(+) <=> H(+) + 3-hydroxypyruvate + NADPH | intracellular | - | MetaCyc_GH5P_423_MONOMER | -
MNXR5632_i | H(+) + oxalatosuccinate(3-) + NADPH <=> D-threo-isocitrate(3-) + NADP(+) | intracellular | 1.1.1.-, 1.1.1.42 | MetaCyc_GH5P_1131_MONOMER | -
MNXR444_i | H2O + cis-aconitate(3-) <=> D-threo-isocitrate(3-) | intracellular | 4.2.1.3 | - | -
MNXR55299_i | H(+) + NADPH + 2,5-diamino-4-hydroxy-6-(5-phosphonatoribosylamino)pyrimidine(3-) <=> NADP(+) + 2,5-diamino-6-(5-phospho-D-ribitylamino)pyrimidin-4(3H)-one | intracellular | 1.1.1.302 | MetaCyc_GH5P_2750_MONOMER | -
MNXR55300_i | H(+) + H2O + 2,5-diamino-6-(5-phospho-D-ribitylamino)pyrimidin-4(3H)-one <=> 5-amino-6-(5-phospho-D-ribitylamino)uracil + NH4(+) | intracellular | 3.5.4.- | - | -
MNXR1067_i: R07641 | 2 H(+) + carbamoyl phosphate(2-) + 2 ADP + phosphate <=> NH4(+) + 2 ATP + bicarbonate | intracellular | 6.3.4.16, 6.3.5.5 | MetaCyc_GH5P_1464_MONOMER or MetaCyc_GH5P_1465_MONOMER | -
MNXR6776_i | oxaloacetate + phosphate <=> bicarbonate + phosphoenolpyruvate | intracellular | 4.1.1.31 | - | -
MNXR37222_i | 4 H(+) + H2O + 4 porphobilinogen(1-) <=> 4 H(+) + 4 NH4(+) + hydroxymethylbilane | intracellular | 2.5.1.61 | MetaCyc_GH5P_1798_MONOMER | -
MNXR32575_i | H2O + uroporphyrinogen III(8-) <=> hydroxymethylbilane | intracellular | 4.2.1.75 | MetaCyc_GH5P_1796_MONOMER | -
MNXR2261_i: reduced-riboflavin:NADP+ oxidoreductase | 2 H(+) + riboflavin + NADPH <=> H(+) + reduced riboflavin + NADP(+) | intracellular | 1.5.1.30, 1.5.1.41 | MetaCyc_GH5P_206_MONOMER or MetaCyc_MONOMERH5P_245 or MetaCyc_GH5P_1053_MONOMER or MetaCyc_GH5P_1723_MONOMER or MetaCyc_GH5P_1767_MONOMER or MetaCyc_GH5P_2520_MONOMER | -
MNXR35716_i: NADPH2:quinone oxidoreductase | a quinone + NADPH <=> NADP(+) + semiquinone | intracellular | 1.6.5.5 | MetaCyc_GH5P_466_MONOMER or MetaCyc_GH5P_467_MONOMER | -
MNXR49847_i | H(+) + an electron-transfer-related quinone + NADPH <=> NADP(+) + an electron-transfer-related quinol | intracellular | 1.6.5.10 | MetaCyc_GH5P_466_MONOMER or MetaCyc_GH5P_467_MONOMER | -
MNXR49865_i | glycerone phosphate + an electron-transfer-related quinol <=> an electron-transfer-related quinone + sn-glycerol 3-phosphate(2-) | intracellular | 1.1.5.3 | MetaCyc_MONOMERH5P_301 | -
MNXR49242_i | orotate + an electron-transfer-related quinol <=> (S)-dihydroorotate + an electron-transfer-related quinone | intracellular | 1.3.5.2 | MetaCyc_GH5P_2570_MONOMER | -
MNXR52443_i | orotate + a menaquinol <=> (S)-dihydroorotate + a menaquinone | intracellular | 1.3.5.2 | MetaCyc_GH5P_2570_MONOMER | -
MNXR52112_i | succinate(2-) + a menaquinone <=> a menaquinol + fumarate(2-) | intracellular | 1.3.5.4 | - | -
MNXR22505_i | L-canavanine + fumarate(2-) <=> canavaninosuccinate | intracellular | 4.3.2.1 | MetaCyc_GH5P_2278_MONOMER | -
MNXR63948_i | (S)-dihydroorotate + L-glutamine residue <=> an ubiquinol + orotate | intracellular | 1.3.5.2, 1.3.99.11 | MetaCyc_GH5P_2570_MONOMER | -
MNXR63900_i | L-glutamine residue + sn-glycerol 3-phosphate(2-) <=> an ubiquinol + glycerone phosphate | intracellular | 1.1.5.3 | - | -
MNXR55516_i | Ubiquinone-8 + sn-glycerol 3-phosphate(2-) <=> ubiquinol-8 + glycerone phosphate | intracellular | 1.1.5.3, 1.1.99.5 | MetaCyc_MONOMERH5P_301 | -
MNXR59196_i: Glycerophosphodiester glycerophosphohydrolase | H2O + glycerol 1-phosphodiester <=> H(+) + sn-glycerol 3-phosphate(2-) + a primary alcohol | intracellular | 3.1.4.46 | MetaCyc_GH5P_636_MONOMER | -
MNXR56440_i: phosphate-monoester phosphohydrolase | a primary alcohol + phosphate <=> phosphate monoester (0) + H2O | intracellular | 3.1.3.1, 3.1.3.2 | MetaCyc_MONOMERH5P_93 or MetaCyc_GH5P_801_MONOMER | -
MNXR63926_i | thioredoxin + alkyl hydroperoxide <=> thioredoxin disulfide + H2O + a primary alcohol | intracellular | 1.11.1.15 | MetaCyc_MONOMERH5P_304 or MetaCyc_GH5P_554_MONOMER or MetaCyc_GH5P_564_MONOMER or MetaCyc_GH5P_1443_MONOMER or MetaCyc_GH5P_1625_MONOMER | -
MNXR61450_i | [protein]-disulfide + H2O + a primary alcohol <=> alkyl hydroperoxide + 2 peptidyl-cysteine | intracellular | 1.11.1.15 | MetaCyc_MONOMERH5P_304 or MetaCyc_GH5P_554_MONOMER or MetaCyc_GH5P_564_MONOMER or MetaCyc_GH5P_1443_MONOMER or MetaCyc_GH5P_1625_MONOMER | -
MNXR61487_i | a DNA containing 6-O-methylguanine + peptidyl-cysteine <=> DNA (without 6-O-methylguanine) + a protein-S-methyl-L-cysteine | intracellular | 2.1.1.63 | MetaCyc_MONOMERH5P_174 | -
MNXR15807_i: O3-acetyl-L-serine:thiosulfate 2-amino-2-carboxyethyltransferase (reducing, L-cysteine-forming) | H(+) + thioredoxin + trioxidosulfanidosulfate(1-) + O-acetyl-L-serine zwitterion <=> thioredoxin disulfide + acetate + L-cysteine zwitterion + HSO(3)(-) | intracellular | 2.5.1.47, 2.5.1.49, 4.2.99.8 | RCI_RS07195 [RCIX1554] | -
MNXR585_i: O-acetyl-L-homoserine:methanethiol 3-amino-3-carboxypropyltransferase | H(+) + acetate + L-methionine zwitterion <=> methanethiol + O-acetyl-L-homoserine zwitterion | intracellular | 2.5.1.49, 4.2.99.10 | MetaCyc_MONOMERH5P_244 or MetaCyc_GH5P_1313_MONOMER | -
MNXR62633_i | H(+) + L-cysteine zwitterion + a sulfur acceptor <=> L-alanine zwitterion + S-sulfanyl-[acceptor] | intracellular | 2.8.1.7 | MetaCyc_GH5P_861_MONOMER | -
MNXR49618_i | an L-cysteine desulfurase + S-sulfanyl-[acceptor] <=> an [L-cysteine desulfurase]-S-sulfanyl-L-cysteine + a sulfur acceptor | intracellular | - | MetaCyc_GH5P_861_MONOMER | -
MNXR24160_i | L-cysteine zwitterion + an L-cysteine desulfurase <=> L-alanine zwitterion + an [L-cysteine desulfurase]-S-sulfanyl-L-cysteine | intracellular | 2.8.1.7 | MetaCyc_GH5P_861_MONOMER | -
MNXR22178_i | a carboxy-adenylated small subunit of molybdopterin synthase + an [L-cysteine desulfurase]-S-sulfanyl-L-cysteine <=> a thiocarboxylated small subunit of molybdopterin synthase + AMP + an L-cysteine desulfurase | intracellular | 2.8.1.11 | - | -
MNXR63500_i | 2 a small subunit of molybdopterin synthase + molybdopterin(3-) <=> 2 a thiocarboxylated small subunit of molybdopterin synthase + precursor Z + H2O | intracellular | 2.8.1.12 | - | -
MNXR9544_i | diphosphate(3-) + precursor Z <=> GTP | intracellular | 4.1.99.18 | MetaCyc_GH5P_1102_MONOMER or MetaCyc_GH5P_1246_MONOMER or MetaCyc_GH5P_1260_MONOMER or MetaCyc_GH5P_1975_MONOMER | -
MNXR49832_i | L-cysteine zwitterion + a [ThiI sulfur-carrier protein]-L-cysteine <=> a [ThiI sulfur-carrier protein]-S-sulfanylcysteine + L-alanine zwitterion | intracellular | 2.8.1.7 | MetaCyc_GH5P_861_MONOMER | -
MNXR23192_i | H(+) + HSO(3)(-) <=> HSO(3)(-) | intracellular | - | - | -
RXN-8669 | L-methionine zwitterion + thioredoxin disulfide + H2O <=> L-methionine (S)-S-oxide zwitterion + thioredoxin | intracellular | - | MetaCyc_GH5P_2605_MONOMER or MetaCyc_GH5P_246_MONOMER | -
MNXR63596_i | thioredoxin + a protein-L-methionine-(S)-S-oxide <=> thioredoxin disulfide + H2O + L-methionine zwitterion | intracellular | 1.8.4.11 | MetaCyc_GH5P_2605_MONOMER or MetaCyc_GH5P_246_MONOMER | -
MNXR61744_i | H2O + a protein with N-terminal methionine <=> L-methionine zwitterion + a peptide | intracellular | 3.4.11.18 | MetaCyc_MONOMERH5P_194 or MetaCyc_GH5P_609_MONOMER | -
MNXR61474_i | thioredoxin + a protein-L-methionine-(R)-S-oxide <=> thioredoxin disulfide + H2O + L-methionine zwitterion | intracellular | 1.8.4.12 | MetaCyc_GH5P_2605_MONOMER | -
MNXR7456_i: 2'-Deoxyribonucleoside triphosphate:oxydized-thioredoxin 2'-oxidoreductase | thioredoxin + ribonucleoside triphosphate <=> thioredoxin disulfide + H2O + 2'-deoxyribonucleoside triphosphate | intracellular | 1.17.4.2 | MetaCyc_GH5P_1943_MONOMER | -
MNXR59141_i: Deoxynucleoside triphosphate:DNA deoxynucleotidyltransferase | 2'-deoxyribonucleoside triphosphate + DNA <=> diphosphate(3-) + DNA | intracellular | 2.7.7.31, 2.7.7.49, 2.7.7.7 | MetaCyc_GH5P_134_MONOMER or MetaCyc_GH5P_373_MONOMER or MetaCyc_GH5P_1600_MONOMER or MetaCyc_GH5P_1644_MONOMER or MetaCyc_GH5P_1812_MONOMER or MetaCyc_MONOMERH5P_48 or MetaCyc_GH5P_2752_MONOMER | -
MNXR36846_i | DNA <=> DNA + a nucleoside monophosphate | intracellular | 3.1.11.2 | MetaCyc_GH5P_1573_MONOMER | -
MNXR38004_i | a nucleoside monophosphate <=> mutated tRNA | intracellular | 3.1.13.1 | MetaCyc_GH5P_376_MONOMER | -
MNXR37998_i | a tRNA precursor with a 5' extension and a long 3' trailer <=> a tRNA precursor with a 5' extension and a short 3' extension + a nucleoside monophosphate | intracellular | 3.1.13.1 | MetaCyc_GH5P_376_MONOMER | -
MNXR19665_i | a tRNA precursor with a 5' extension and a short 3' extension <=> a single-stranded RNA + a tRNA precursor with a short 3' extension | intracellular | 3.1.26.5 | MetaCyc_GH5P_532_MONOMER or MetaCyc_GH5P_886_MONOMER or MetaCyc_GH5P_887_MONOMER or MetaCyc_GH5P_2016_MONOMER | -
MNXR24308_i | a tRNA precursor with a 5' extension <=> a single-stranded RNA + an uncharged tRNA | intracellular | 3.1.26.5 | MetaCyc_GH5P_532_MONOMER or MetaCyc_GH5P_886_MONOMER or MetaCyc_GH5P_887_MONOMER or MetaCyc_GH5P_2016_MONOMER | -
MNXR19554_i | H2O + nicotinamide + ADP ribose 1'',2''-cyclic phosphate + an uncharged tRNA <=> NAD(+) + a 2'-phospho-[ligated tRNA] | intracellular | 2.7.1.160 | - | -
MNXR21892_i | diphosphate(3-) + AMP + a 2'-phospho-[ligated tRNA] <=> a 5' half-tRNA molecule with a 2',3' cyclic phosphate on its 3' end + ATP + a 3' half-tRNA molecule with a hydroxyl on its 5' end | intracellular | 6.5.1.- | - | -
MNXR19678_i | a polycistronic tRNA precursor <=> a 5' half-tRNA molecule with a 2',3' cyclic phosphate on its 3' end + a tRNA intron + a 3' half-tRNA molecule with a hydroxyl on its 5' end | intracellular | 3.1.27.9 | MetaCyc_GH5P_266_MONOMER | -
MNXR24190_i | a 3' half-tRNA molecule with a hydroxyl on its 5' end <=> a ligated tRNA | intracellular | 6.5.1.- | MetaCyc_GH5P_1602_MONOMER | -
MNXR37944_i | a tRNA precursor with a 5' extension and a long 3' trailer <=> a tRNA precursor with a 5' extension + a nucleoside monophosphate | intracellular | 3.1.13.1 | MetaCyc_GH5P_376_MONOMER | -
MNXR36848_i | a nucleoside monophosphate <=> RNase II degradation substrate mRNA | intracellular | 3.1.13.1 | MetaCyc_GH5P_376_MONOMER | -
MNXR61655_i | H2O + a RNA-DNA hybrid <=> DNA + a nucleoside monophosphate | intracellular | 3.1.26.4 | MetaCyc_GH5P_1788_MONOMER | -
MNXR61647_i | H2O + DNA <=> a 5'-phospho terminated DNA + a 3'-hydroxy terminated DNA | intracellular | 3.1.21.7 | MetaCyc_GH5P_221_MONOMER | -
MNXR36856_i | ATP + DNA <=> ADP + a double stranded DNA with 5'-terminal phosphate + phosphate | intracellular | 3.1.21.3 | MetaCyc_GH5P_1500_MONOMER or MetaCyc_GH5P_1501_MONOMER or MetaCyc_GH5P_1752_MONOMER or MetaCyc_GH5P_1754_MONOMER or MetaCyc_GH5P_1755_MONOMER | -
MNXR36914_i | DNA + 2,6-diamino-5-formamido-4-hydroxypyrimidine <=> a DNA containing ring-opened 7-methylguanine + H2O | intracellular | 3.2.2.23 | MetaCyc_GH5P_2274_MONOMER | -
MNXR61738_i | DNA + an alkylated nucleobase <=> an alkylated DNA + H2O | intracellular | 3.2.2.21 | MetaCyc_GH5P_1659_MONOMER | -
MNXR55232_i | 2-Amino-4-hydroxy-6-hydroxymethyl-7,8-dihydropteridine diphosphate + 4-(β-D-ribofuranosyl)aminobenzene-5'-phosphate <=> 2 H(+) + diphosphate(3-) + 7,8-H2pterin-6-yl-methyl-4-(β-D-ribofuranosyl)aminobenzene 5'-phosphate | intracellular | - | MetaCyc_GH5P_1344_MONOMER | -
MNXR20824_i | H2O + GTP <=> H(+) + diphosphate(3-) + 7,8-dihydro-D-neopterin 2',3'-cyclic phosphate(1-) + formate | intracellular | 3.5.4.n2 | MetaCyc_GH5P_1997_MONOMER or MetaCyc_GH5P_2720_MONOMER | -